Folate biosynthesis in Anaerococcus octavius
Subsystem of 54007.0 (lanl/friendlyNets), a genome-scale metabolic model of Anaerococcus octavius. It holds 3 reactions and 2 genes.
The model file names no subsystems; reactions are grouped by the subsystem or pathway that their identifiers have in BiGG, VMH, KEGG or MetaCyc, so a group may be only a fragment of its pathway.

1. 2-Amino-4-hydroxy-6-(erythro-1,2,3-trihydroxypropyl) dihydropteridine triphosphate hydrolase (rxn03174_c0), EC 3.5.4.16
   2,5-Diamino-6-(5'-triphosphoryl-3',4'-trihydroxy-2'-oxopentyl)- amino-4-oxopyrimidine → 7,8-Dihydroneopterin 3'-triphosphate + H2O  (cytosol)
   Genes: WP_101540182.1

2. 7,8-dihydropteroate:L-glutamate ligase (ADP-forming) (rxn01603_c0), EC 6.3.2.12, 6.3.2.17
   Dihydropteroate + ATP + L-Glutamate → ADP + Phosphate + H+ + Dihydrofolate  (cytosol)
   Genes: WP_101540376.1 and WP_101540376.1

3. Tetrahydrofolate:L-glutamate gamma-ligase (ADP-forming) (rxn00689_c0), EC 6.3.2.17
   ATP + L-Glutamate + Tetrahydrofolate → THF-L-glutamate + ADP + Phosphate + H+  (cytosol)
   Genes: WP_101540376.1

Genes: WP_101540182.1, WP_101540376.1